Lactobacillus reuteri strain KLR2002 (Tjmoutinho/Lactobacillus): Histidine metabolism
Organism: Limosilactobacillus reuteri
4 reactions and 4 genes.
The model file names no subsystems; reactions are grouped by the subsystem or pathway that their identifiers have in BiGG, VMH, KEGG or MetaCyc, so a group may be only a fragment of its pathway.

reaction | equation | compartment | EC | gene rule | PMID
rxn02353_c: beta-Alanyl-N(pai)-methyl-L-histidine hydrolase | H2O + Anserine <-> beta-Alanine + 1-Methylhistidine | cytosol | 3.4.13.20, 3.4.13.5 | 1598_._296_._peg_._1758 | -
rxn01639_c: N-Formimino-L-glutamate formiminohydrolase | L-Glutamate + Formamide -> H2O + N-Formimino-L-glutamate | cytosol | 3.5.3.8 | 1598_._296_._peg_._483 | -
rxn01641_c: 5-Formiminotetrahydrofolate:L-glutamate N-formiminotransferase | L-Glutamate + 5-Formiminotetrahydrofolate <-> Tetrahydrofolate + N-Formimino-L-glutamate | cytosol | 2.1.2.5 | 1598_._296_._peg_._1943 | -
rxn02473_c: D-erythro-1-(Imidazol-4-yl)glycerol 3-phosphate hydro-lyase | D-erythro-imidazol-glycerol-phosphate -> H2O + imidazole acetol-phosphate | cytosol | 4.2.1.19 | 1598_._296_._peg_._1093 | -

Genes: 1598_._296_._peg_._1758, 1598_._296_._peg_._483, 1598_._296_._peg_._1093, 1598_._296_._peg_._1943